One subsystem of AGORA2 Escherichia coli DEC6A, a genome-scale metabolic model of Escherichia coli DEC6A, version 2.01: 15 reactions and 21 genes.

1. Erythrose 4-phosphate dehydrogenase, EC 1.2.1.72
   D-Erythrose 4-phosphate + H2O + NAD+ <=> 4-Phospho-D-erythronate + 2 H+ + NADH  (cytosol)
   Genes: 868160.3.2069.peg or 868160.3.2070.peg

2. Erythronate 4-phosphate (4per) dehydrogenase, EC 1.1.1.290
   4-Phospho-D-erythronate + NAD+ <=> H+ + NADH + 2-Oxo-3-hydroxy-4-phosphobutanoate  (cytosol)
   Genes: 868160.3.2847_3.peg

3. O-Phospho-4-hydroxy-L-threonine:2-oxoglutarate aminotransferase, EC 2.6.1.52
   L-glutamate + 2-Oxo-3-hydroxy-4-phosphobutanoate <=> 2-Oxoglutarate + O-Phospho-4-hydroxy-L-threonine  (cytosol)
   Genes: 868160.3.1037.peg

4. 4-Hydroxy-L-threonine synthase, EC 4.2.3.1
   H2O + O-Phospho-4-hydroxy-L-threonine => 4-Hydroxy-L-threonine + phosphate  (cytosol)
   Genes: WP_000781063.1 or ECDEC6A_RS01680

5. NAD-dependent threonine 4-phosphate dehydrogenase, EC 1.1.1.262
   NAD+ + O-Phospho-4-hydroxy-L-threonine <=> 2-Amino-3-oxo-4-phosphonooxybutyrate + H+ + NADH  (cytosol)
   Genes: 868160.3.30_6.peg

6. 4-hydroxythreonine-4-phosphate dehydrogenase, EC 1.1.1.262
   2-Amino-3-oxo-4-phosphonooxybutyrate + H+ => 3-Amino-2-oxopropyl phosphate + CO2  (cytosol)
   Genes: ECDEC6A_RS24220 or WP_000241277.1

7. pyridoxine 5-phosphate synthase, EC 2.6.99.2
   3-Amino-2-oxopropyl phosphate + 1-deoxy-D-xylulose 5-phosphate => 2 H2O + H+ + Pyridoxine 5-phosphate + phosphate  (cytosol)
   Genes: 868160.3.3100.peg

8. Pyridoxine 5-Phosphate Oxidase, EC 1.4.3.5
   O2 + Pyridoxine 5-phosphate => Hydrogen peroxide + Pyridoxal 5-phosphate  (cytosol)
   Genes: 868160.3.1859.peg

9. Pyridoxal 5-Phosphate Phosphatase, EC 3.1.3.74
   H2O + Pyridoxal 5-phosphate => phosphate + Pyridoxal  (cytosol)
   Genes: 868160.3.887_16.peg

10. Pyridoxal Kinase, EC 2.7.1.35
   ATP + Pyridoxal => ADP + H+ + Pyridoxal 5-phosphate  (cytosol)
   Genes: 868160.3.1857_11.peg or 868160.3.2932_11.peg

11. pyridoxine 5-phosphate oxidase (anaerboic, EC 1.4.3.5
   NAD+ + Pyridoxine 5-phosphate => H+ + NADH + Pyridoxal 5-phosphate  (cytosol)

12. 4-(phosphonooxy)threonine:NAD oxidoreductase
   NAD+ + O-Phospho-4-hydroxy-L-threonine <=> 3-Amino-2-oxopropyl phosphate + CO2 + NADH  (cytosol)
   Genes: WP_000241277.1 or ECDEC6A_RS24220

13. Pyridoxamine Kinase, EC 2.7.1.35
   ATP + Pyridoxamine => ADP + H+ + Pyridoxamine 5-phosphate  (cytosol)
   Genes: (ECDEC6A_RS16180 or ECDEC6A_RS11565 or WP_000789751.1) or (ECDEC6A_RS01685 or WP_000241662.1)

14. Pyridoxamine 5-Phosphate Oxidase, EC 1.4.3.5
   H2O + O2 + Pyridoxamine 5-phosphate => Hydrogen peroxide + Ammonium + Pyridoxal 5-phosphate  (cytosol)
   Genes: ECDEC6A_RS16170 or WP_000634186.1

15. Pyridoxine Kinase, EC 2.7.1.35
   ATP + Pyridoxine => ADP + H+ + Pyridoxine 5-phosphate  (cytosol)
   Genes: (WP_000789751.1 or ECDEC6A_RS11565 or ECDEC6A_RS16180) or (ECDEC6A_RS01685 or WP_000241662.1)

Genes: WP_000781063.1, ECDEC6A_RS01680, ECDEC6A_RS24220, WP_000241277.1, 868160.3.2069.peg, 868160.3.2070.peg, 868160.3.1037.peg, 868160.3.1859.peg, 868160.3.3100.peg, 868160.3.2847_3.peg, 868160.3.30_6.peg, ECDEC6A_RS16170, WP_000634186.1, ECDEC6A_RS16180, ECDEC6A_RS11565, WP_000789751.1, ECDEC6A_RS01685, WP_000241662.1, 868160.3.1857_11.peg, 868160.3.2932_11.peg, 868160.3.887_16.peg

Subsystem: Vitamin B6 metabolism